Biosynthesis of secondary metabolites - Roseovarius pelagicus (part 2 of 2)
KEGG pathway rpel01110
Organism: Roseovarius pelagicus (Prokaryotes > Bacteria > Alphaproteobacteria > Roseovarius)
Genes are placed on KEGG's reference pathway by orthology. The organism may not use every step.

Further reactions
- Acetaldehyde <=> Acetate. Acetaldehyde + NADP+ + H2O <=> Acetate + NADPH + H+ (R00711, EC 1.2.1.-). Catalysed by aldehyde dehydrogenase: N7U68_20080.
- Malonyl-CoA <=> Dodecanoyl-[acyl-carrier protein]. Malonyl-CoA + Acetyl-CoA <=> Dodecanoyl-[acyl-carrier protein] (R11671). Catalysed by 3-oxoacyl-[acyl-carrier protein] reductase: N7U68_00020, N7U68_02325, N7U68_04320, N7U68_05695, N7U68_06415, fabG (N7U68_11330), N7U68_11450, fabG (N7U68_13120), N7U68_13145, N7U68_17025, N7U68_17080, fabG (N7U68_18330); enoyl-[acyl-carrier protein] reductase I: fabI (N7U68_04420), N7U68_19650, fabI (N7U68_20575); [acyl-carrier-protein] S-malonyltransferase: fabD.
- L-Aspartate <=> Oxaloacetate. L-Aspartate + 2-Oxoglutarate <=> Oxaloacetate + L-Glutamate (R00355, EC 2.6.1.1). Catalysed by aspartate aminotransferase: N7U68_08225, N7U68_17030, N7U68_17770; aspartate aminotransferase: N7U68_09610.
- Oxaloacetate <=> Phosphoenolpyruvate. ATP + Oxaloacetate <=> ADP + Phosphoenolpyruvate + CO2 (R00341, EC 4.1.1.49). Catalysed by phosphoenolpyruvate carboxykinase (ATP): N7U68_07930.
- Pyruvate <=> Phosphoenolpyruvate. ATP + Pyruvate <=> ADP + Phosphoenolpyruvate (R00200, EC 2.7.1.40). Catalysed by pyruvate kinase: pyk (N7U68_09735).
- Pyruvate <=> Acetyl-CoA. Pyruvate + CoA + NAD+ <=> Acetyl-CoA + CO2 + NADH + H+ (R00209, EC 1.2.1.104). Catalysed by pyruvate dehydrogenase E1 component subunit alpha: pdhA (N7U68_10935); pyruvate dehydrogenase E1 component subunit beta: N7U68_10925; pyruvate dehydrogenase E1 component: aceE (N7U68_02155); dihydrolipoyl dehydrogenase: lpdA, N7U68_09045; pyruvate dehydrogenase E2 component (dihydrolipoyllysine-residue acetyltransferase): aceF (N7U68_02160), N7U68_10920.
- Sinapyl alcohol <=> Syringyl lignin (R03919, EC 1.11.1.21). Catalysed by catalase-peroxidase: katG (N7U68_03140).
- Dopamine <=> 3,4-Dihydroxyphenylacetaldehyde. Dopamine + H2O + Oxygen <=> 3,4-Dihydroxyphenylacetaldehyde + Ammonia + Hydrogen peroxide (R04300, EC 1.4.3.4). Catalysed by monoamine oxidase: N7U68_15165.
- L-Tyrosine <=> 3-(4-Hydroxyphenyl)pyruvate. L-Tyrosine + 2-Oxoglutarate <=> 3-(4-Hydroxyphenyl)pyruvate + L-Glutamate (R00734, EC 2.6.1.1, 2.6.1.9). Catalysed by aspartate aminotransferase: N7U68_08225, N7U68_17030, N7U68_17770; aspartate aminotransferase: N7U68_09610; histidinol-phosphate aminotransferase: N7U68_08645, hisC, N7U68_16770.
- Coniferyl alcohol <=> Guaiacyl lignin (R02596, EC 1.11.1.21). Catalysed by catalase-peroxidase: katG.
- 4-Coumaryl alcohol <=> p-Hydroxyphenyl lignin (R04007, EC 1.11.1.21). Catalysed by catalase-peroxidase: katG.
- Dimethylallyl diphosphate <=> tRNA containing 6-isopentenyladenosine. Dimethylallyl diphosphate + tRNA adenine <=> Diphosphate + tRNA containing 6-isopentenyladenosine (R01122, EC 2.5.1.75). Catalysed by tRNA dimethylallyltransferase: miaA (N7U68_03380).
- Dimethylallyl diphosphate <=> 1-Hydroxy-2-methyl-2-butenyl 4-diphosphate. Dimethylallyl diphosphate + 2 Oxidized ferredoxin + H2O <=> 1-Hydroxy-2-methyl-2-butenyl 4-diphosphate + 2 Reduced ferredoxin + 2 H+ (R08210, EC 1.17.7.4). Catalysed by 4-hydroxy-3-methylbut-2-en-1-yl diphosphate reductase: ispH.
- Menaquinone <=> Menaquinol. Menaquinone + H+ + NADH <=> Menaquinol + NAD+ (R02964, EC 1.6.5.2). Catalysed by NAD(P)H dehydrogenase (quinone): N7U68_08070; NAD(P)H dehydrogenase (quinone): wrbA (N7U68_00480), N7U68_14820, wrbA (N7U68_20200).
- Phylloquinol <=> Phylloquinone. Phylloquinone + NADH + H+ <=> Phylloquinol + NAD+ (R03816, EC 1.6.5.2). Catalysed by NAD(P)H dehydrogenase (quinone): N7U68_08070; NAD(P)H dehydrogenase (quinone): wrbA, N7U68_14820.
- Diacetyl <=> (S)-Acetoin. Diacetyl + NADH + H+ <=> (S)-Acetoin + NAD+ (R09078, EC 1.1.1.304). Catalysed by meso-butanediol dehydrogenase / (S,S)-butanediol dehydrogenase / diacetyl reductase: N7U68_15025.
- L-Valine <=> 3-Methyl-2-oxobutanoic acid. L-Valine + H2O + NAD+ <=> 3-Methyl-2-oxobutanoic acid + Ammonia + NADH + H+ (R01434, EC 1.4.1.9). Catalysed by leucine dehydrogenase: N7U68_15990.
- L-Isoleucine <=> (S)-3-Methyl-2-oxopentanoic acid. L-Isoleucine + NAD+ + H2O <=> (S)-3-Methyl-2-oxopentanoic acid + Ammonia + NADH + H+ (R02196, EC 1.4.1.9). Catalysed by leucine dehydrogenase: N7U68_15990.
- 2-Oxoglutarate <=> Succinyl-CoA. 2-Oxoglutarate + CoA + NAD+ <=> Succinyl-CoA + CO2 + NADH + H+ (R08549, EC 1.2.1.105). Catalysed by 2-oxoglutarate dehydrogenase E1 component: N7U68_08505; dihydrolipoyl dehydrogenase: lpdA, N7U68_09045; 2-oxoglutarate dehydrogenase E2 component (dihydrolipoamide succinyltransferase): odhB (N7U68_08510).
- L-Glutamate <=> 2-Oxoglutarate. 2 L-Glutamate + NADP+ <=> L-Glutamine + 2-Oxoglutarate + NADPH + H+ (R00114, EC 1.4.1.13). Catalysed by glutamate synthase (NADPH) large chain: gltB (N7U68_11700); glutamate synthase (NADPH) small chain: N7U68_11680.
- L-Glutamate <=> L-Glutamyl 5-phosphate. ATP + L-Glutamate <=> ADP + L-Glutamyl 5-phosphate (R00239, EC 2.7.2.11). Catalysed by glutamate 5-kinase: proB (N7U68_04215).
- L-Glutamate <=> N-Acetyl-L-glutamate. Acetyl-CoA + L-Glutamate <=> CoA + N-Acetyl-L-glutamate (R00259, EC 2.3.1.1). Catalysed by glutamate N-acetyltransferase / amino-acid N-acetyltransferase: argJ (N7U68_12415).
- N-Acetyl-L-glutamate <=> N-Acetyl-L-glutamate 5-phosphate. ATP + N-Acetyl-L-glutamate <=> ADP + N-Acetyl-L-glutamate 5-phosphate (R02649, EC 2.7.2.8). Catalysed by acetylglutamate kinase: argB (N7U68_09240).
- Uroporphyrinogen I <=> Coproporphyrinogen I. Uroporphyrinogen I <=> Coproporphyrinogen I + 4 CO2 (R04972, EC 4.1.1.37). Catalysed by uroporphyrinogen decarboxylase: hemE.
- Heme <=> Heme O. Heme + H2O + trans,trans-Farnesyl diphosphate <=> Heme O + Diphosphate (R07411, EC 2.5.1.141). Catalysed by heme o synthase: cyoE (N7U68_15505).
- Heme O <=> Heme A. Heme O + H2O + 2 Acceptor <=> Heme A + 2 Reduced acceptor (R07412, EC 1.17.99.9). Catalysed by heme a synthase: N7U68_04175.
- 3-Phospho-D-glycerate <=> 3-Phospho-D-glyceroyl phosphate. ATP + 3-Phospho-D-glycerate <=> ADP + 3-Phospho-D-glyceroyl phosphate (R01512, EC 2.7.2.3). Catalysed by phosphoglycerate kinase: N7U68_13460.
- 3-Phospho-D-glycerate <=> 3-Phosphonooxypyruvate. 3-Phospho-D-glycerate + NAD+ <=> 3-Phosphonooxypyruvate + NADH + H+ (R01513, EC 1.1.1.95). Catalysed by D-3-phosphoglycerate dehydrogenase / 2-oxoglutarate reductase: serA (N7U68_13860), N7U68_17135.
- L-Serine <=> Pyruvate. L-Serine <=> Pyruvate + Ammonia (R00220, EC 4.3.1.17, 4.3.1.19). Catalysed by L-serine dehydratase: N7U68_01880; threonine dehydratase: eutB (N7U68_11080), ilvA (N7U68_12280), N7U68_19595.
- L-Serine <=> O-Phospho-L-serine. O-Phospho-L-serine + H2O <=> L-Serine + Orthophosphate (R00582, EC 3.1.3.3). Catalysed by phosphoserine phosphatase: serB (N7U68_13870), serB (N7U68_15000).
- O-Phospho-L-serine <=> 3-Phosphonooxypyruvate. O-Phospho-L-serine + 2-Oxoglutarate <=> 3-Phosphonooxypyruvate + L-Glutamate (R04173, EC 2.6.1.52). Catalysed by phosphoserine aminotransferase: N7U68_13865.
- L-Cystathionine <=> L-Homocysteine. L-Cystathionine + H2O <=> L-Homocysteine + Ammonia + Pyruvate (R01286, EC 4.4.1.13). Catalysed by cysteine-S-conjugate beta-lyase: N7U68_07685.
- L-Homocysteine <=> L-Methionine. 5-Methyltetrahydrofolate + L-Homocysteine <=> Tetrahydrofolate + L-Methionine (R00946, EC 2.1.1.13). Catalysed by 5-methyltetrahydrofolate--homocysteine methyltransferase: bmt (N7U68_01610), N7U68_04375.
- 2-(2'-Methylthio)ethylmalic acid <=> 3-(2'-Methylthio)ethylmalic acid (R08620, EC 4.2.1.170). Catalysed by 3-isopropylmalate/(R)-2-methylmalate dehydratase large subunit: N7U68_08190, leuC, N7U68_19160.
- 2-Oxo-5-methylthiopentanoic acid <=> Homomethionine. 2-Oxo-5-methylthiopentanoic acid + L-Amino acid <=> Homomethionine + 2-Oxo acid (R08622, EC 2.6.1.-). Catalysed by branched-chain amino acid aminotransferase: N7U68_06725, N7U68_09885, N7U68_11035.
- D-Glycerate <=> 2-Phospho-D-glycerate. D-Glycerate + ATP <=> 2-Phospho-D-glycerate + ADP (R08572, EC 2.7.1.165). Catalysed by glycerate 2-kinase: N7U68_09300.
- 2-Phospho-D-glycerate <=> Phosphoenolpyruvate. 2-Phospho-D-glycerate <=> Phosphoenolpyruvate + H2O (R00658, EC 4.2.1.11). Catalysed by enolase 1/2/3: eno (N7U68_01345).
- 2-Phospho-D-glycerate <=> 3-Phospho-D-glycerate (R01518, EC 5.4.2.12). Catalysed by 2,3-bisphosphoglycerate-independent phosphoglycerate mutase: gpmI (N7U68_16335).
- Ammonia <=> Carbamoyl phosphate. ATP + Ammonia + HCO3- <=> ADP + Carbamoyl phosphate + H2O (R00150, EC 2.7.2.2). Catalysed by carbamate kinase: arcC (N7U68_20610).
- Ammonia <=> L-Glutamine. L-Glutamine + H2O <=> L-Glutamate + Ammonia (R00256, EC 3.5.1.2, 6.3.5.5). Catalysed by glutaminase: N7U68_05555; carbamoyl-phosphate synthase large subunit: carB; carbamoyl-phosphate synthase small subunit: carA; phosphoribosylformylglycinamidine synthase subunit PurQ / glutaminase: purQ (N7U68_01640).
- L-Proline <=> (S)-1-Pyrroline-5-carboxylate. L-Proline + NAD+ <=> (S)-1-Pyrroline-5-carboxylate + NADH + H+ (R01248, EC 1.5.1.2). Catalysed by pyrroline-5-carboxylate reductase: proC (N7U68_13705), N7U68_17420.
- L-Proline <=> (S)-1-Pyrroline-5-carboxylate. L-Proline + NADP+ <=> (S)-1-Pyrroline-5-carboxylate + NADPH + H+ (R01251, EC 1.5.1.2). Catalysed by pyrroline-5-carboxylate reductase: proC, N7U68_17420.
- L-Proline <=> (S)-1-Pyrroline-5-carboxylate. L-Proline + Quinone <=> (S)-1-Pyrroline-5-carboxylate + Hydroquinone (R01253, EC 1.5.5.2). Catalysed by RHH-type transcriptional regulator, proline utilization regulon repressor / proline dehydrogenase / delta 1-pyrroline-5-carboxylate dehydrogenase: putA (N7U68_16845).
- ATP + Glycerol <=> ADP + sn-Glycerol 3-phosphate (R00847, EC 2.7.1.30). Catalysed by glycerol kinase: glpK (N7U68_16650).
- Links D-Glyceraldehyde and D-Glycerate. D-Glyceraldehyde + NAD+ + H2O <=> D-Glycerate + NADH + H+ (R01752, EC 1.2.1.3). Catalysed by aldehyde dehydrogenase (NAD+): N7U68_00010, N7U68_00275, N7U68_06410, N7U68_12460, N7U68_16570.
- Phosphatidate <=> CDP-diacylglycerol. CTP + Phosphatidate <=> Diphosphate + CDP-diacylglycerol (R01799, EC 2.7.7.41). Catalysed by phosphatidate cytidylyltransferase: N7U68_03360.
- CDP-diacylglycerol <=> Phosphatidylcholine. CDP-diacylglycerol + Choline <=> CMP + Phosphatidylcholine (R05794, EC 2.7.8.24). Catalysed by phosphatidylcholine synthase: N7U68_08900.
- Phosphatidate <=> 1-Acyl-sn-glycerol 3-phosphate. Phosphatidate + CoA <=> 1-Acyl-sn-glycerol 3-phosphate + Acyl-CoA (R02241, EC 2.3.1.51). Catalysed by 1-acyl-sn-glycerol-3-phosphate acyltransferase: N7U68_08535.
- L-Glutamate 5-semialdehyde <=> L-Glutamyl 5-phosphate. L-Glutamate 5-semialdehyde + Orthophosphate + NADP+ <=> L-Glutamyl 5-phosphate + NADPH + H+ (R03313, EC 1.2.1.41). Catalysed by glutamate-5-semialdehyde dehydrogenase: N7U68_04210.
- N-Acetyl-L-glutamate 5-semialdehyde <=> N-Acetyl-L-glutamate 5-phosphate. N-Acetyl-L-glutamate 5-semialdehyde + Orthophosphate + NADP+ <=> N-Acetyl-L-glutamate 5-phosphate + NADPH + H+ (R03443, EC 1.2.1.38). Catalysed by N-acetyl-gamma-glutamyl-phosphate reductase: argC (N7U68_04550).
- L-Ornithine <=> Putrescine. L-Ornithine <=> Putrescine + CO2 (R00670, EC 4.1.1.17). Catalysed by ornithine decarboxylase: N7U68_08290.
- L-Ornithine <=> L-Proline. L-Ornithine <=> L-Proline + Ammonia (R00671, EC 4.3.1.12). Catalysed by ornithine cyclodeaminase: N7U68_03625.
- sn-Glycerol 3-phosphate <=> Glycerone phosphate. sn-Glycerol 3-phosphate + NAD+ <=> Glycerone phosphate + NADH + H+ (R00842, EC 1.1.1.94). Catalysed by glycerol-3-phosphate dehydrogenase (NAD(P)+): N7U68_16600.
- sn-Glycerol 3-phosphate <=> Glycerone phosphate. sn-Glycerol 3-phosphate + NADP+ <=> Glycerone phosphate + NADPH + H+ (R00844, EC 1.1.1.94). Catalysed by glycerol-3-phosphate dehydrogenase (NAD(P)+): N7U68_16600.
- sn-Glycerol 3-phosphate <=> Glycerone phosphate. sn-Glycerol 3-phosphate + FAD <=> Glycerone phosphate + FADH2 (R00848, EC 1.1.5.3). Catalysed by glycerol-3-phosphate dehydrogenase: glpD (N7U68_16655).
- sn-Glycerol 3-phosphate <=> 1-Acyl-sn-glycerol 3-phosphate. sn-Glycerol 3-phosphate + Acyl-CoA <=> 1-Acyl-sn-glycerol 3-phosphate + CoA (R00851, EC 2.3.1.15). Catalysed by glycerol-3-phosphate O-acyltransferase: N7U68_09870.
- sn-Glycerol 3-phosphate <=> 1-Acyl-sn-glycerol 3-phosphate. Acyl phosphate + sn-Glycerol 3-phosphate <=> 1-Acyl-sn-glycerol 3-phosphate + Orthophosphate (R12241, EC 2.3.1.275). Catalysed by acyl phosphate:glycerol-3-phosphate acyltransferase: plsY (N7U68_10730).
- D-Ribulose 5-phosphate <=> D-Xylulose 5-phosphate (R01529, EC 5.1.3.1). Catalysed by ribulose-phosphate 3-epimerase: rpe (N7U68_12680).
- 2-Polyprenyl-6-methoxyphenol <=> 2-Polyprenyl-6-methoxy-1,4-benzoquinone. 2-Polyprenyl-6-methoxyphenol + Oxygen <=> 2-Polyprenyl-6-methoxy-1,4-benzoquinone + H2O (R08773, EC 1.14.13.-). Catalysed by 2-octaprenyl-6-methoxyphenol hydroxylase: N7U68_14605, N7U68_15270.
- 2-Polyprenyl-6-methoxy-1,4-benzoquinone <=> 2-Polyprenyl-3-methyl-6-methoxy-1,4-benzoquinone. 2-Polyprenyl-6-methoxy-1,4-benzoquinone + S-Adenosyl-L-methionine <=> 2-Polyprenyl-3-methyl-6-methoxy-1,4-benzoquinone + S-Adenosyl-L-homocysteine (R08774). Catalysed by demethylmenaquinone methyltransferase / 2-methoxy-6-polyprenyl-1,4-benzoquinol methylase: ubiE.
- D-Fructose 1,6-bisphosphate <=> Glycerone phosphate + D-Glyceraldehyde 3-phosphate (R01068, EC 4.1.2.13). Catalysed by fructose-bisphosphate aldolase, class I: N7U68_13470.
- D-Glyceraldehyde 3-phosphate <=> Glycerone phosphate (R01015, EC 5.3.1.1). Catalysed by triosephosphate isomerase (TIM): tpiA (N7U68_02505).
- D-Glyceraldehyde 3-phosphate <=> 3-Phospho-D-glyceroyl phosphate. D-Glyceraldehyde 3-phosphate + Orthophosphate + NAD+ <=> 3-Phospho-D-glyceroyl phosphate + NADH + H+ (R01061, EC 1.2.1.12). Catalysed by glyceraldehyde 3-phosphate dehydrogenase (phosphorylating): gap (N7U68_02080), N7U68_16750.
- D-Glyceraldehyde 3-phosphate + D-Fructose 6-phosphate <=> D-Erythrose 4-phosphate + D-Xylulose 5-phosphate. D-Fructose 6-phosphate + D-Glyceraldehyde 3-phosphate <=> D-Erythrose 4-phosphate + D-Xylulose 5-phosphate (R01067, EC 2.2.1.1). Catalysed by transketolase: tkt (N7U68_01475).
- D-Glyceraldehyde 3-phosphate + Sedoheptulose 7-phosphate <=> D-Xylulose 5-phosphate + D-Ribose 5-phosphate. Sedoheptulose 7-phosphate + D-Glyceraldehyde 3-phosphate <=> D-Ribose 5-phosphate + D-Xylulose 5-phosphate (R01641, EC 2.2.1.1). Catalysed by transketolase: tkt.
- D-Ribose 5-phosphate <=> 5-Phospho-alpha-D-ribose 1-diphosphate. ATP + D-Ribose 5-phosphate <=> AMP + 5-Phospho-alpha-D-ribose 1-diphosphate (R01049, EC 2.7.6.1). Catalysed by ribose-phosphate pyrophosphokinase: N7U68_16180.
- D-Ribose 5-phosphate <=> D-Ribulose 5-phosphate (R01056, EC 5.3.1.6). Catalysed by ribose 5-phosphate isomerase A: rpiA (N7U68_19005); ribose 5-phosphate isomerase B: rpiB (N7U68_10200).
- D-Glyceraldehyde 3-phosphate + Sedoheptulose 7-phosphate <=> D-Erythrose 4-phosphate + D-Fructose 6-phosphate. Sedoheptulose 7-phosphate + D-Glyceraldehyde 3-phosphate <=> D-Erythrose 4-phosphate + D-Fructose 6-phosphate (R08575, EC 2.2.1.2). Catalysed by transaldolase: fsa (N7U68_08885).
- D-Fructose 6-phosphate <=> D-Fructose 1,6-bisphosphate. D-Fructose 1,6-bisphosphate + H2O <=> D-Fructose 6-phosphate + Orthophosphate (R00762, EC 3.1.3.11). Catalysed by fructose-1,6-bisphosphatase II / sedoheptulose-1,7-bisphosphatase: glpX (N7U68_17590).
- 2-Oxoadipate <=> Glutaryl-CoA. 2-Oxoadipate + CoA + NAD+ <=> Glutaryl-CoA + CO2 + NADH + H+ (R01933, EC 1.2.1.-). Catalysed by dihydrolipoyl dehydrogenase: lpdA, N7U68_09045; 2-oxoglutarate dehydrogenase E2 component (dihydrolipoamide succinyltransferase): odhB.
- Glutaryl-CoA <=> Crotonoyl-CoA. Glutaryl-CoA + Electron-transferring flavoprotein <=> Crotonoyl-CoA + Reduced electron-transferring flavoprotein + CO2 (R02488, EC 1.3.8.6). Catalysed by glutaryl-CoA dehydrogenase: N7U68_02665.
- N6-(L-1,3-Dicarboxypropyl)-L-lysine <=> L-Lysine. N6-(L-1,3-Dicarboxypropyl)-L-lysine + NAD+ + H2O <=> L-Lysine + 2-Oxoglutarate + NADH + H+ (R00715, EC 1.5.1.7). Catalysed by saccharopine dehydrogenase (NAD+, L-lysine forming): N7U68_11230.
- Indole <=> L-Tryptophan. L-Serine + Indole <=> L-Tryptophan + H2O (R00674, EC 4.2.1.20). Catalysed by tryptophan synthase alpha chain: trpA; tryptophan synthase beta chain: trpB.
- L-Arginine <=> Urea + L-Ornithine. L-Arginine + H2O <=> L-Ornithine + Urea (R00551, EC 3.5.3.1). Catalysed by arginase: rocF (N7U68_03615).
- Urea-1-carboxylate <=> CO2. Urea-1-carboxylate + H2O <=> 2 CO2 + 2 Ammonia (R00005, EC 3.5.1.54). Catalysed by allophanate hydrolase: N7U68_17130.
- L-Arginine <=> L-Citrulline. L-Arginine + H2O <=> L-Citrulline + Ammonia (R00552, EC 3.5.3.6). Catalysed by arginine deiminase: N7U68_20600.
- Agmatine <=> Putrescine. Agmatine + H2O <=> Putrescine + Urea (R01157, EC 3.5.3.11). Catalysed by agmatinase: speB (N7U68_04600), N7U68_08925, speB (N7U68_11005), N7U68_12945, speB (N7U68_13515), speB (N7U68_15035), speB (N7U68_17090).
- Agmatine <=> N-Carbamoylputrescine. Agmatine + H2O <=> N-Carbamoylputrescine + Ammonia (R01416, EC 3.5.3.12). Catalysed by agmatine deiminase: N7U68_01925, N7U68_10440.
- Propanoyl-CoA <=> (S)-Methylmalonyl-CoA. ATP + Propanoyl-CoA + HCO3- <=> ADP + Orthophosphate + (S)-Methylmalonyl-CoA (R01859, EC 6.4.1.3). Catalysed by propionyl-CoA carboxylase alpha subunit: N7U68_05370; propionyl-CoA carboxylase beta subunit: N7U68_05405.
- Prephenate <=> 3-(4-Hydroxyphenyl)pyruvate. Prephenate + NAD+ <=> 3-(4-Hydroxyphenyl)pyruvate + CO2 + NADH + H+ (R01728, EC 1.3.1.12). Catalysed by cyclohexadieny/prephenate dehydrogenase: N7U68_16100.
- Isocitrate <=> Oxalosuccinate. Isocitrate + NADP+ <=> Oxalosuccinate + NADPH + H+ (R01899, EC 1.1.1.42). Catalysed by isocitrate dehydrogenase: N7U68_02950, N7U68_02955.
- Oxalosuccinate <=> 2-Oxoglutarate. Oxalosuccinate <=> 2-Oxoglutarate + CO2 (R00268, EC 1.1.1.42). Catalysed by isocitrate dehydrogenase: N7U68_02950, N7U68_02955.
- (S)-Malate <=> Fumarate. (S)-Malate <=> Fumarate + H2O (R01082, EC 4.2.1.2). Catalysed by fumarate hydratase, class II: fumC (N7U68_01840).
- D-Glucose 1-phosphate <=> alpha-D-Glucose 6-phosphate (R00959, EC 5.4.2.2). Catalysed by phosphomannomutase / phosphoglucomutase: N7U68_10355.
- alpha-D-Glucose 6-phosphate <=> beta-D-Glucose 6-phosphate (R02739, EC 5.3.1.9). Catalysed by glucose-6-phosphate isomerase: pgi (N7U68_01325).
- beta-D-Glucose 6-phosphate <=> D-Glucono-1,5-lactone 6-phosphate. beta-D-Glucose 6-phosphate + NADP+ <=> D-Glucono-1,5-lactone 6-phosphate + NADPH + H+ (R02736, EC 1.1.1.363, 1.1.1.49). Catalysed by glucose-6-phosphate 1-dehydrogenase: zwf (N7U68_01315).
- D-Glucono-1,5-lactone 6-phosphate <=> 6-Phospho-D-gluconate. D-Glucono-1,5-lactone 6-phosphate + H2O <=> 6-Phospho-D-gluconate (R02035, EC 3.1.1.31). Catalysed by 6-phosphogluconolactonase: pgl (N7U68_01320).
- 6-Phospho-D-gluconate <=> D-Ribulose 5-phosphate. 6-Phospho-D-gluconate + NADP+ <=> D-Ribulose 5-phosphate + CO2 + NADPH + H+ (R01528, EC 1.1.1.44). Catalysed by 6-phosphogluconate dehydrogenase: gndA (N7U68_06890).
- 6-Phospho-D-gluconate <=> D-Ribulose 5-phosphate. 6-Phospho-D-gluconate + NAD+ <=> D-Ribulose 5-phosphate + CO2 + NADH + H+ (R10221, EC 1.1.1.343). Catalysed by 6-phosphogluconate dehydrogenase: gndA.
- beta-D-Glucose 6-phosphate <=> D-Glucono-1,5-lactone 6-phosphate. beta-D-Glucose 6-phosphate + NAD+ <=> D-Glucono-1,5-lactone 6-phosphate + NADH + H+ (R10907, EC 1.1.1.363). Catalysed by glucose-6-phosphate 1-dehydrogenase: zwf.
- alpha-D-Glucose 6-phosphate <=> beta-D-Fructose 6-phosphate (R02740, EC 5.3.1.9). Catalysed by glucose-6-phosphate isomerase: pgi.
- alpha-D-Glucose 6-phosphate <=> D-Fructose 6-phosphate (R13199, EC 5.3.1.9). Catalysed by glucose-6-phosphate isomerase: pgi.
- D-Glucose 1-phosphate <=> D-Glucose 6-phosphate (R08639, EC 5.4.2.2). Catalysed by phosphomannomutase / phosphoglucomutase: N7U68_10355.
- D-Glucose 6-phosphate <=> D-Glucose. ATP + D-Glucose <=> ADP + D-Glucose 6-phosphate (R00299, EC 2.7.1.2). Catalysed by glucokinase: N7U68_08715.
- D-Glucose 6-phosphate <=> D-Fructose 6-phosphate (R00771, EC 5.3.1.9). Catalysed by glucose-6-phosphate isomerase: pgi.
- 1D-myo-Inositol 3-phosphate <=> myo-Inositol. 1D-myo-Inositol 3-phosphate + H2O <=> myo-Inositol + Orthophosphate (R01187, EC 3.1.3.25). Catalysed by myo-inositol-1(or 4)-monophosphatase: N7U68_10735, N7U68_16830.
- L-Homoserine <=> O-Succinyl-L-homoserine. Succinyl-CoA + L-Homoserine <=> CoA + O-Succinyl-L-homoserine (R01777, EC 2.3.1.46). Catalysed by homoserine O-acetyltransferase/O-succinyltransferase: N7U68_17455; homoserine O-succinyltransferase/O-acetyltransferase: metA (N7U68_03195).
- O-Succinyl-L-homoserine <=> Succinate + L-Cystathionine. O-Succinyl-L-homoserine + L-Cysteine <=> L-Cystathionine + Succinate (R03260, EC 2.5.1.48). Catalysed by cystathionine gamma-synthase: N7U68_10540.
- Succinate <=> Succinyl-CoA. ATP + Succinate + CoA <=> ADP + Orthophosphate + Succinyl-CoA (R00405, EC 6.2.1.5). Catalysed by succinyl-CoA synthetase alpha subunit: sucD (N7U68_08490); succinyl-CoA synthetase beta subunit: sucC (N7U68_08475).
- Succinate <=> Fumarate. Quinone + Succinate <=> Hydroquinone + Fumarate (R02164, EC 1.3.5.1). Catalysed by succinate dehydrogenase flavoprotein subunit: sdhA (N7U68_08390); succinate dehydrogenase iron-sulfur subunit: N7U68_08375; succinate dehydrogenase cytochrome b subunit: sdhC (N7U68_08400); succinate dehydrogenase membrane anchor subunit: sdhD (N7U68_08395).
- L-Threonine <=> Glycine. L-Threonine <=> Glycine + Acetaldehyde (R00751, EC 4.1.2.48). Catalysed by threonine aldolase: N7U68_16200.
- L-Threonine <=> 2-Oxobutanoate. L-Threonine <=> 2-Oxobutanoate + Ammonia (R00996, EC 4.3.1.19). Catalysed by threonine dehydratase: eutB, ilvA, N7U68_19595.
- Penicillin <=> 6-Aminopenicillanate. Penicillin + H2O <=> Carboxylate + 6-Aminopenicillanate (R02170, EC 3.5.1.11). Catalysed by penicillin G amidase: N7U68_02970.
- Fe-coproporphyrin III <=> Coproporphyrin III. Fe-coproporphyrin III + 2 H+ <=> Coproporphyrin III + Fe2+ (R11329, EC 4.99.1.9). Catalysed by protoporphyrin/coproporphyrin ferrochelatase: hemH.
- Aminofructose 6-phosphate <=> Iminoerythrose 4-phosphate. Aminofructose 6-phosphate + D-Ribose 5-phosphate <=> Iminoerythrose 4-phosphate + Sedoheptulose 7-phosphate (R06590, EC 2.2.1.1). Catalysed by transketolase: tkt.
- AMP <=> ADP. ATP + AMP <=> 2 ADP (R00127, EC 2.7.4.3). Catalysed by adenylate kinase: N7U68_07125.
- IMP <=> Xanthosine 5'-phosphate. IMP + NAD+ + H2O <=> Xanthosine 5'-phosphate + NADH + H+ (R01130, EC 1.1.1.205). Catalysed by IMP dehydrogenase: guaB (N7U68_03450).
- Xanthosine 5'-phosphate <=> Xanthine. Xanthosine 5'-phosphate + Diphosphate <=> Xanthine + 5-Phospho-alpha-D-ribose 1-diphosphate (R02142, EC 2.4.2.22, 2.4.2.8). Catalysed by hypoxanthine phosphoribosyltransferase: hpt (N7U68_03050); xanthine phosphoribosyltransferase: gpt (N7U68_04430).
- Xanthosine 5'-phosphate <=> Xanthosine. Xanthosine 5'-phosphate + H2O <=> Xanthosine + Orthophosphate (R02719, EC 3.1.3.5). Catalysed by 5'/3'-nucleotidase: surE (N7U68_02370); 5'-nucleotidase / UDP-sugar diphosphatase: N7U68_18000.
- Xanthosine <=> Xanthine. Xanthosine + Orthophosphate <=> Xanthine + alpha-D-Ribose 1-phosphate (R02297, EC 2.4.2.1). Catalysed by purine-nucleoside phosphorylase: deoD (N7U68_09825).
- L-Asparagine <=> L-Aspartate. L-Asparagine + H2O <=> L-Aspartate + Ammonia (R00485, EC 3.5.1.1). Catalysed by L-asparaginase: N7U68_12585.
- Sulfate <=> Adenylyl sulfate. ATP + Sulfate <=> Diphosphate + Adenylyl sulfate (R00529, EC 2.7.7.4). Catalysed by sulfate adenylyltransferase: N7U68_15810, N7U68_17540.
- L-Asparagine <=> L-Aspartate. ATP + L-Aspartate + L-Glutamine + H2O <=> AMP + Diphosphate + L-Asparagine + L-Glutamate (R00578, EC 6.3.5.4). Catalysed by asparagine synthase (glutamine-hydrolysing): asnB (N7U68_00680).
- N-Acetylornithine <=> L-Ornithine. N-Acetylornithine + H2O <=> Acetate + L-Ornithine (R00669, EC 3.5.1.16). Catalysed by acetylornithine deacetylase: N7U68_04285, N7U68_11090, argE (N7U68_18490), argE (N7U68_19715).
- Ethanol <=> Acetaldehyde. Ethanol + NAD+ <=> Acetaldehyde + NADH + H+ (R00754, EC 1.1.1.1). Catalysed by S-(hydroxymethyl)glutathione dehydrogenase / alcohol dehydrogenase: N7U68_16415, N7U68_19575; alcohol dehydrogenase, propanol-preferring: N7U68_04065.
- 5-Phosphoribosylamine <=> 5-Phospho-alpha-D-ribose 1-diphosphate. 5-Phosphoribosylamine + Diphosphate + L-Glutamate <=> L-Glutamine + 5-Phospho-alpha-D-ribose 1-diphosphate + H2O (R01072, EC 2.4.2.14). Catalysed by amidophosphoribosyltransferase: purF (N7U68_02385).
- L-Leucine <=> 4-Methyl-2-oxopentanoate. L-Leucine + H2O + NAD+ <=> 4-Methyl-2-oxopentanoate + Ammonia + NADH + H+ (R01088, EC 1.4.1.9). Catalysed by leucine dehydrogenase: N7U68_15990.
- L-Leucine <=> 4-Methyl-2-oxopentanoate. L-Leucine + 2-Oxoglutarate <=> 4-Methyl-2-oxopentanoate + L-Glutamate (R01090, EC 2.6.1.42). Catalysed by branched-chain amino acid aminotransferase: N7U68_06725, N7U68_09885, N7U68_11035.
- Butanoyl-CoA <=> Crotonoyl-CoA. Butanoyl-CoA + FAD <=> FADH2 + Crotonoyl-CoA (R01175, EC 1.3.8.7). Catalysed by acyl-CoA dehydrogenase: N7U68_13215, N7U68_13765, N7U68_14735, N7U68_16045, N7U68_17935, N7U68_18595.
- beta-D-Glucose <=> beta-D-Glucose 6-phosphate. ATP + beta-D-Glucose <=> ADP + beta-D-Glucose 6-phosphate (R01600, EC 2.7.1.2). Catalysed by glucokinase: N7U68_08715.
- Apo-[acyl-carrier protein] <=> Acyl-carrier protein. CoA + Apo-[acyl-carrier protein] <=> Adenosine 3',5'-bisphosphate + Acyl-carrier protein (R01625, EC 2.7.8.7). Catalysed by holo-[acyl-carrier protein] synthase: acpS (N7U68_07560).
- alpha-D-Glucose <=> alpha-D-Glucose 6-phosphate. ATP + alpha-D-Glucose <=> ADP + alpha-D-Glucose 6-phosphate (R01786, EC 2.7.1.2). Catalysed by glucokinase: N7U68_08715.
- (S)-3-Hydroxybutanoyl-CoA <=> Acetoacetyl-CoA. (S)-3-Hydroxybutanoyl-CoA + NAD+ <=> Acetoacetyl-CoA + NADH + H+ (R01975, EC 1.1.1.35). Catalysed by 3-hydroxyacyl-CoA dehydrogenase / enoyl-CoA hydratase / 3-hydroxybutyryl-CoA epimerase: N7U68_09035, N7U68_17920.
- N-Acetylornithine <=> N-Acetyl-L-glutamate 5-semialdehyde. N-Acetylornithine + 2-Oxoglutarate <=> N-Acetyl-L-glutamate 5-semialdehyde + L-Glutamate (R02283, EC 2.6.1.11). Catalysed by acetylornithine/N-succinyldiaminopimelate aminotransferase: N7U68_06900.
- (R,R)-Butane-2,3-diol <=> (R)-Acetoin. (R,R)-Butane-2,3-diol + NAD+ <=> (R)-Acetoin + NADH + H+ (R02946, EC 1.1.1.4). Catalysed by meso-butanediol dehydrogenase / (S,S)-butanediol dehydrogenase / diacetyl reductase: N7U68_15025.
- (S)-3-Hydroxybutanoyl-CoA <=> Crotonoyl-CoA. (S)-3-Hydroxybutanoyl-CoA <=> Crotonoyl-CoA + H2O (R03026, EC 4.2.1.150, 4.2.1.17). Catalysed by short-chain-enoyl-CoA hydratase: N7U68_14510; 3-hydroxyacyl-CoA dehydrogenase / enoyl-CoA hydratase / 3-hydroxybutyryl-CoA epimerase: N7U68_09035, N7U68_17920.
- (S)-2-Methylbutanoyl-CoA <=> 2-Methylbut-2-enoyl-CoA. (S)-2-Methylbutanoyl-CoA + Acceptor <=> 2-Methylbut-2-enoyl-CoA + Reduced acceptor (R03172, EC 1.3.8.7). Catalysed by acyl-CoA dehydrogenase: N7U68_13215, N7U68_13765, N7U68_14735, N7U68_16045, N7U68_17935, N7U68_18595.
- Links (S)-2-Methylbutanoyl-CoA and CoA. (S)-2-Methylbutanoyl-CoA + Enzyme N6-(dihydrolipoyl)lysine <=> CoA + [Dihydrolipoyllysine-residue (2-methylpropanoyl)transferase] S-(2-methylbutanoyl)dihydrolipoyllysine (R03174, EC 2.3.1.168). Catalysed by 2-oxoisovalerate dehydrogenase E2 component (dihydrolipoyl transacylase): N7U68_16015.
- (S,S)-Butane-2,3-diol <=> (S)-Acetoin. (S,S)-Butane-2,3-diol + NAD+ <=> (S)-Acetoin + NADH + H+ (R03707, EC 1.1.1.76). Catalysed by meso-butanediol dehydrogenase / (S,S)-butanediol dehydrogenase / diacetyl reductase: N7U68_15025.
- 5-Phosphoribosylamine <=> 5'-Phosphoribosylglycinamide. ATP + 5-Phosphoribosylamine + Glycine <=> ADP + Orthophosphate + 5'-Phosphoribosylglycinamide (R04144, EC 6.3.4.13). Catalysed by phosphoribosylamine---glycine ligase: purD (N7U68_12910).
- 5'-Phosphoribosylglycinamide <=> 5'-Phosphoribosyl-N-formylglycinamide. 10-Formyltetrahydrofolate + 5'-Phosphoribosylglycinamide <=> Tetrahydrofolate + 5'-Phosphoribosyl-N-formylglycinamide (R04325, EC 2.1.2.2). Catalysed by phosphoribosylglycinamide formyltransferase 1: purN (N7U68_01560).
- 5'-Phosphoribosyl-N-formylglycinamide <=> 2-(Formamido)-N1-(5'-phosphoribosyl)acetamidine. ATP + 5'-Phosphoribosyl-N-formylglycinamide + L-Glutamine + H2O <=> ADP + Orthophosphate + 2-(Formamido)-N1-(5'-phosphoribosyl)acetamidine + L-Glutamate (R04463, EC 6.3.5.3). Catalysed by phosphoribosylformylglycinamidine synthase subunit PurS: purS (N7U68_01635); phosphoribosylformylglycinamidine synthase subunit PurQ / glutaminase: purQ; phosphoribosylformylglycinamidine synthase subunit PurL: purL (N7U68_04625).
- 2-(Formamido)-N1-(5'-phosphoribosyl)acetamidine <=> Aminoimidazole ribotide. ATP + 2-(Formamido)-N1-(5'-phosphoribosyl)acetamidine <=> ADP + Orthophosphate + Aminoimidazole ribotide (R04208, EC 6.3.3.1). Catalysed by phosphoribosylformylglycinamidine cyclo-ligase: purM (N7U68_01555).
- Aminoimidazole ribotide <=> 5-Carboxyamino-1-(5-phospho-D-ribosyl)imidazole. ATP + Aminoimidazole ribotide + HCO3- <=> ADP + Orthophosphate + 5-Carboxyamino-1-(5-phospho-D-ribosyl)imidazole (R07404, EC 6.3.4.18). Catalysed by 5-(carboxyamino)imidazole ribonucleotide synthase: N7U68_13615.
- 5-Carboxyamino-1-(5-phospho-D-ribosyl)imidazole <=> 1-(5-Phospho-D-ribosyl)-5-amino-4-imidazolecarboxylate (R07405, EC 5.4.99.18). Catalysed by 5-(carboxyamino)imidazole ribonucleotide mutase: purE (N7U68_13620).
- 1-(5-Phospho-D-ribosyl)-5-amino-4-imidazolecarboxylate <=> 1-(5'-Phosphoribosyl)-5-amino-4-(N-succinocarboxamide)-imidazole. ATP + 1-(5-Phospho-D-ribosyl)-5-amino-4-imidazolecarboxylate + L-Aspartate <=> ADP + Orthophosphate + 1-(5'-Phosphoribosyl)-5-amino-4-(N-succinocarboxamide)-imidazole (R04591, EC 6.3.2.6). Catalysed by phosphoribosylaminoimidazole-succinocarboxamide synthase: N7U68_01630.
- 1-(5'-Phosphoribosyl)-5-amino-4-(N-succinocarboxamide)-imidazole <=> 1-(5'-Phosphoribosyl)-5-amino-4-imidazolecarboxamide. 1-(5'-Phosphoribosyl)-5-amino-4-(N-succinocarboxamide)-imidazole <=> Fumarate + 1-(5'-Phosphoribosyl)-5-amino-4-imidazolecarboxamide (R04559, EC 4.3.2.2). Catalysed by adenylosuccinate lyase: purB (N7U68_16970).
- (2S,3S)-3-Hydroxy-2-methylbutanoyl-CoA <=> 2-Methylacetoacetyl-CoA. (2S,3S)-3-Hydroxy-2-methylbutanoyl-CoA + NAD+ <=> 2-Methylacetoacetyl-CoA + NADH + H+ (R04203, EC 1.1.1.35). Catalysed by 3-hydroxyacyl-CoA dehydrogenase / enoyl-CoA hydratase / 3-hydroxybutyryl-CoA epimerase: N7U68_09035, N7U68_17920.
- (2S,3S)-3-Hydroxy-2-methylbutanoyl-CoA <=> 2-Methylbut-2-enoyl-CoA. (2S,3S)-3-Hydroxy-2-methylbutanoyl-CoA <=> 2-Methylbut-2-enoyl-CoA + H2O (R04204, EC 4.2.1.17). Catalysed by 3-hydroxyacyl-CoA dehydrogenase / enoyl-CoA hydratase / 3-hydroxybutyryl-CoA epimerase: N7U68_09035, N7U68_17920.
- 2-Octaprenyl-6-methoxy-1,4-benzoquinone <=> 2-Octaprenyl-3-methyl-6-methoxy-1,4-benzoquinone. 2-Octaprenyl-6-methoxy-1,4-benzoquinone + S-Adenosyl-L-methionine <=> 2-Octaprenyl-3-methyl-6-methoxy-1,4-benzoquinone + S-Adenosyl-L-homocysteine (R04990). Catalysed by demethylmenaquinone methyltransferase / 2-methoxy-6-polyprenyl-1,4-benzoquinol methylase: ubiE.
- 2-Octaprenyl-3-methyl-5-hydroxy-6-methoxy-1,4-benzoquinone <=> Ubiquinone-8. 2-Octaprenyl-3-methyl-5-hydroxy-6-methoxy-1,4-benzoquinone + S-Adenosyl-L-methionine <=> Ubiquinone-8 + S-Adenosyl-L-homocysteine (R05614, EC 2.1.1.64). Catalysed by 2-polyprenyl-6-hydroxyphenyl methylase / 3-demethylubiquinone-9 3-methyltransferase: ubiG.
- meso-2,3-Butanediol <=> (R)-Acetoin. meso-2,3-Butanediol + NAD+ <=> (R)-Acetoin + NADH + H+ (R10505, EC 1.1.1.-). Catalysed by meso-butanediol dehydrogenase / (S,S)-butanediol dehydrogenase / diacetyl reductase: N7U68_15025.
- UDP-glucose <=> D-Glucose 1-phosphate. UTP + D-Glucose 1-phosphate <=> Diphosphate + UDP-glucose (R00289, EC 2.7.7.9). Catalysed by UTP--glucose-1-phosphate uridylyltransferase: galU (N7U68_12810).
- (S)-3-Methyl-2-oxopentanoic acid + Enzyme N6-(lipoyl)lysine <=> [Dihydrolipoyllysine-residue (2-methylpropanoyl)transferase] S-(2-methylbutanoyl)dihydrolipoyllysine + CO2 (R04225, EC 1.2.4.4). Catalysed by 2-oxoisovalerate dehydrogenase E1 component subunit alpha: N7U68_16000; 2-oxoisovalerate dehydrogenase E1 component subunit beta: N7U68_16005; 2-oxoisovalerate dehydrogenase E1 component: N7U68_13150, N7U68_13805.
- Prephytoene diphosphate <=> all-trans-Phytoene + Diphosphate (R07270, EC 2.5.1.32). Catalysed by 15-cis-phytoene synthase: N7U68_13400.
- Enzyme N6-(dihydrolipoyl)lysine + NAD+ <=> Enzyme N6-(lipoyl)lysine + NADH + H+ (R07618, EC 1.8.1.4). Catalysed by dihydrolipoyl dehydrogenase: lpdA, N7U68_09045.

Other genes on the map
- N7U68_14650: pyruvate, phosphate dikinase [K01006; EC 2.7.9.1]
- plsX (N7U68_01445): phosphate acyltransferase PlsX [K03621; EC 2.3.1.274]
- aguB (N7U68_14545): N-carbamoylputrescine amidase [K12251; EC 3.5.1.53]

Modules complete in this genome
- Valine/isoleucine biosynthesis, pyruvate => valine / 2-oxobutanoate => isoleucine (M00019)
- Cysteine biosynthesis, serine => cysteine (M00021)
- Shikimate pathway, phosphoenolpyruvate + erythrose-4P => chorismate (M00022)
- Leucine biosynthesis, 2-oxoisovalerate => 2-oxoisocaproate (M00432)
- dTDP-L-Rha biosynthesis, Glc-1P => dTDP-L-Rha (M00793)
